Phenylalanine metabolism in Bacillus subtilis subsp. subtilis 6051-HGW
Subsystem of Path2Models BMID000000142249, a genome-scale metabolic model of Bacillus subtilis subsp. subtilis 6051-HGW. It holds 8 reactions and 7 genes.
The model assigns no subsystems; reactions are grouped by the KEGG pathway of their KEGG reaction, so a group may be only a fragment of its pathway. Arrows are two-way because the pipeline did not curate directions.

reaction | equation | compartment | EC | gene rule | PMID
Phenethylamine:oxygen oxidoreductase (deaminating) | H2O + dioxygen + phenylethylamine <-> NH4(+) + hydrogen peroxide + phenylacetaldehyde | intracellular | 1.4.3.21, 1.4.3.22, 1.4.3.4, 1.4.3.6 | BSU6051_19020 | -
D-phenylalanine:acceptor oxidoreductase (deaminating) | H2O + D-phenylalanine zwitterion + an oxidized electron acceptor <-> NH4(+) + keto-phenylpyruvate + AH2 | intracellular | 1.4.99.1 | BSU6051_32630 | -
L-phenylalanine:NAD+ oxidoreductase (deaminating) | H2O + NAD(+) + L-phenylalanine <-> H(+) + NADH(2-) + NH4(+) + keto-phenylpyruvate | intracellular | 1.4.1.20, 1.4.1.9 | BSU6051_09570 or BSU6051_22370 or BSU6051_22620 | -
(S)-3-hydroxyacyl-CoA:NAD+ oxidoreductase | H(+) + NADH(2-) + 3-oxoadipyl-CoA(5-) <-> 3-hydroxyadipyl-CoA + NAD(+) | intracellular | 1.1.1.157, 1.1.1.35 | BSU6051_24160 | -
L-Phenylalanine:oxygen oxidoreductase (deaminating) | H2O + dioxygen + L-phenylalanine <-> NH4(+) + keto-phenylpyruvate + hydrogen peroxide | intracellular | 1.4.3.2 | BSU6051_09570 or BSU6051_22370 or BSU6051_22620 | -
L-Phenylalanine:2-oxoglutarate aminotransferase | 2-oxoglutarate + L-phenylalanine <-> keto-phenylpyruvate + L-glutamate | intracellular | 2.6.1.1, 2.6.1.24, 2.6.1.42, 2.6.1.5, 2.6.1.57, 2.6.1.58, 2.6.1.60, 2.6.1.7, 2.6.1.9 | BSU6051_22620 or BSU6051_09570 or BSU6051_22370 | -
D-Phenylalanine:2-oxoglutarate aminotransferase | 2-oxoglutarate + D-phenylalanine zwitterion <-> keto-phenylpyruvate + D-glutamate | intracellular | 2.6.1.21 | BSU6051_09670 | -
L-phenylalanine:pyruvate aminotransferase | pyruvate + L-phenylalanine <-> keto-phenylpyruvate + L-alanine zwitterion | intracellular | 2.6.1.58 | BSU6051_09570 or BSU6051_22370 or BSU6051_22620 | -